Pathway: Biosynthesis of secondary metabolites - Prochlorococcus marinus AS9601 (part 2 of 2)
KEGG pathway pmb01110
Organism: Prochlorococcus marinus AS9601 (Prokaryotes > Bacteria > Cyanobacteriota > Prochlorococcus)
Projected from a reference pathway through KEGG orthologs, so not all of it need apply to this organism.

Further reactions
- D-Mannose 1-phosphate <=> GDP-mannose. GTP + D-Mannose 1-phosphate <=> Diphosphate + GDP-mannose (R00885, EC 2.7.7.13). Catalysed by mannose-1-phosphate guanylyltransferase: A9601_01691, A9601_14401; mannose-1-phosphate guanylyltransferase: manC (A9601_13981).
- Uroporphyrinogen III <=> Precorrin 2. 2 S-Adenosyl-L-methionine + Uroporphyrinogen III <=> 2 S-Adenosyl-L-homocysteine + Precorrin 2 (R03194, EC 2.1.1.107). Catalysed by uroporphyrin-III C-methyltransferase: cysG (A9601_19041).
- Anthraniloyl-CoA <=> 2-Methylquinolin-4-ol. Anthraniloyl-CoA + 2 Malonyl-CoA <=> 2-Methylquinolin-4-ol + 3 CO2 + 3 CoA (R12049, EC 2.3.1.-). Catalysed by acyl carrier protein: acpP (A9601_18181).
- Indoleglycerol phosphate <=> Indole. Indoleglycerol phosphate <=> Indole + D-Glyceraldehyde 3-phosphate (R02340, EC 4.2.1.20). Catalysed by tryptophan synthase alpha chain: trpA; tryptophan synthase beta chain: trpB.
- L-Methionine <=> S-Adenosyl-L-methionine. Orthophosphate + Diphosphate + S-Adenosyl-L-methionine <=> ATP + L-Methionine + H2O (R00177, EC 2.5.1.6). Catalysed by S-adenosylmethionine synthetase: metK (A9601_03351).
- Acetyl-CoA + Oxaloacetate <=> Citrate. Citrate + CoA <=> Acetyl-CoA + H2O + Oxaloacetate (R00351, EC 2.3.3.1, 2.3.3.5). Catalysed by citrate synthase: gltA (A9601_01791).
- Citrate <=> cis-Aconitate. Citrate <=> cis-Aconitate + H2O (R01325, EC 4.2.1.3). Catalysed by aconitate hydratase 2 / 2-methylisocitrate dehydratase: acnB (A9601_19101).
- cis-Aconitate <=> Isocitrate. Isocitrate <=> cis-Aconitate + H2O (R01900, EC 4.2.1.3). Catalysed by aconitate hydratase 2 / 2-methylisocitrate dehydratase: acnB.
- dTDP-glucose <=> dTDP-4-oxo-6-deoxy-D-glucose. dTDP-glucose <=> dTDP-4-oxo-6-deoxy-D-glucose + H2O (R06513, EC 4.2.1.46). Catalysed by dTDP-glucose 4,6-dehydratase: rfbB (A9601_14531).
- dTDP-4-oxo-6-deoxy-D-glucose <=> dTDP-4-dehydro-beta-L-rhamnose (R06514, EC 5.1.3.13). Catalysed by dTDP-4-dehydrorhamnose 3,5-epimerase: rfbC (A9601_14061).
- delta-Carotene <=> alpha-Carotene (R06962, EC 5.5.1.19). Catalysed by lycopene beta-cyclase: A9601_06891, A9601_11691.
- L-Arogenate <=> L-Tyrosine. L-Arogenate + NADP+ <=> L-Tyrosine + CO2 + NADPH + H+ (R00733, EC 1.3.1.78). Catalysed by arogenate dehydrogenase (NADP+): tyrA (A9601_17721).
- L-Arogenate <=> L-Phenylalanine. L-Arogenate <=> L-Phenylalanine + H2O + CO2 (R00691, EC 4.2.1.51). Catalysed by prephenate dehydratase: pheA.
- 2-Methyl-6-solanyl-1,4-benzoquinol <=> Plastoquinol-9. S-Adenosyl-L-methionine + 2-Methyl-6-solanyl-1,4-benzoquinol <=> S-Adenosyl-L-homocysteine + Plastoquinol-9 (R10709, EC 2.1.1.295). Catalysed by MPBQ/MSBQ methyltransferase: A9601_17081.
- trans,trans-Farnesyl diphosphate <=> di-trans,poly-cis-Undecaprenyl diphosphate. trans,trans-Farnesyl diphosphate + 8 Isopentenyl diphosphate <=> di-trans,poly-cis-Undecaprenyl diphosphate + 8 Diphosphate (R06447, EC 2.5.1.31). Catalysed by undecaprenyl diphosphate synthase: uppS (A9601_11981).
- Acyl-carrier protein + Malonyl-CoA <=> Malonyl-[acyl-carrier protein]. Malonyl-CoA + Acyl-carrier protein <=> CoA + Malonyl-[acyl-carrier protein] (R01626, EC 2.3.1.39). Catalysed by [acyl-carrier-protein] S-malonyltransferase: fabD (A9601_01541).
- Acetyl-CoA <=> Malonyl-CoA. ATP + Acetyl-CoA + HCO3- <=> ADP + Orthophosphate + Malonyl-CoA (R00742, EC 6.4.1.2). Catalysed by acetyl-CoA carboxylase, biotin carboxylase subunit: accC (A9601_00721); acetyl-CoA carboxylase carboxyl transferase subunit alpha: accA (A9601_05901); acetyl-CoA carboxylase carboxyl transferase subunit beta: accD (A9601_08481); acetyl-CoA carboxylase biotin carboxyl carrier protein: accB (A9601_00261).
- Acetaldehyde <=> Acetate. Acetaldehyde + NAD+ + H2O <=> Acetate + NADH + H+ (R00710, EC 1.2.1.3). Catalysed by aldehyde dehydrogenase (NAD+): A9601_03571.
- Acetate <=> Acetyl-CoA. ATP + Acetate + CoA <=> AMP + Diphosphate + Acetyl-CoA (R00235, EC 6.2.1.1). Catalysed by acetyl-CoA synthetase: acs (A9601_06751).
- Malonyl-CoA <=> Dodecanoyl-[acyl-carrier protein]. Malonyl-CoA + Acetyl-CoA <=> Dodecanoyl-[acyl-carrier protein] (R11671). Catalysed by 3-oxoacyl-[acyl-carrier protein] reductase: A9601_04161, A9601_05091; enoyl-[acyl-carrier protein] reductase I: fabI (A9601_03051); [acyl-carrier-protein] S-malonyltransferase: fabD.
- L-Aspartate <=> Oxaloacetate. L-Aspartate + 2-Oxoglutarate <=> Oxaloacetate + L-Glutamate (R00355, EC 2.6.1.1). Catalysed by aspartate aminotransferase: aspC.
- Pyruvate <=> Phosphoenolpyruvate. ATP + Pyruvate <=> ADP + Phosphoenolpyruvate (R00200, EC 2.7.1.40). Catalysed by pyruvate kinase: pykF (A9601_09491).
- Pyruvate <=> Acetyl-CoA. Pyruvate + CoA + NAD+ <=> Acetyl-CoA + CO2 + NADH + H+ (R00209, EC 1.2.1.104). Catalysed by pyruvate dehydrogenase E1 component subunit alpha: acoA (A9601_14871); pyruvate dehydrogenase E1 component subunit beta: pdhB (A9601_09301); dihydrolipoyl dehydrogenase: lpd; pyruvate dehydrogenase E2 component (dihydrolipoyllysine-residue acetyltransferase): pdhC (A9601_04551).
- L-Tyrosine <=> 3-(4-Hydroxyphenyl)pyruvate. L-Tyrosine + 2-Oxoglutarate <=> 3-(4-Hydroxyphenyl)pyruvate + L-Glutamate (R00734, EC 2.6.1.1, 2.6.1.9). Catalysed by aspartate aminotransferase: aspC; histidinol-phosphate aminotransferase: A9601_02041.
- Geranylgeranyl diphosphate <=> Phytyl diphosphate. Geranylgeranyl diphosphate + 3 H+ + 3 NADPH <=> Phytyl diphosphate + 3 NADP+ (R02063, EC 1.3.1.83). Catalysed by geranylgeranyl diphosphate/geranylgeranyl-bacteriochlorophyllide a reductase: chlP (A9601_08221).
- Geranylgeranyl diphosphate <=> all-trans-Nonaprenyl diphosphate. Geranylgeranyl diphosphate + 5 Isopentenyl diphosphate <=> all-trans-Nonaprenyl diphosphate + 5 Diphosphate (R09251, EC 2.5.1.85). Catalysed by all-trans-nonaprenyl-diphosphate synthase: sds (A9601_06741).
- all-trans-Neurosporene <=> beta-Zeacarotene (R04801, EC 5.5.1.19). Catalysed by lycopene beta-cyclase: A9601_06891, A9601_11691.
- Dimethylallyl diphosphate <=> tRNA containing 6-isopentenyladenosine. Dimethylallyl diphosphate + tRNA adenine <=> Diphosphate + tRNA containing 6-isopentenyladenosine (R01122, EC 2.5.1.75). Catalysed by tRNA dimethylallyltransferase: miaA (A9601_18451).
- Dimethylallyl diphosphate <=> 1-Hydroxy-2-methyl-2-butenyl 4-diphosphate. Dimethylallyl diphosphate + 2 Oxidized ferredoxin + H2O <=> 1-Hydroxy-2-methyl-2-butenyl 4-diphosphate + 2 Reduced ferredoxin + 2 H+ (R08210, EC 1.17.7.4). Catalysed by 4-hydroxy-3-methylbut-2-en-1-yl diphosphate reductase: lytB.
- 2-Oxoglutarate <=> Succinyl-CoA. 2-Oxoglutarate + CoA + NAD+ <=> Succinyl-CoA + CO2 + NADH + H+ (R08549, EC 1.2.1.105). Catalysed by dihydrolipoyl dehydrogenase: lpd.
- L-Glutamate <=> L-Glutamyl 5-phosphate. ATP + L-Glutamate <=> ADP + L-Glutamyl 5-phosphate (R00239, EC 2.7.2.11). Catalysed by glutamate 5-kinase: proB (A9601_08521).
- L-Glutamate <=> N-Acetyl-L-glutamate. Acetyl-CoA + L-Glutamate <=> CoA + N-Acetyl-L-glutamate (R00259, EC 2.3.1.1). Catalysed by glutamate N-acetyltransferase / amino-acid N-acetyltransferase: argJ (A9601_00511).
- N-Acetyl-L-glutamate <=> N-Acetyl-L-glutamate 5-phosphate. ATP + N-Acetyl-L-glutamate <=> ADP + N-Acetyl-L-glutamate 5-phosphate (R02649, EC 2.7.2.8). Catalysed by acetylglutamate kinase: argB (A9601_05561).
- Links L-2,4-Diaminobutanoate and 1,3-Diaminopropane. L-2,4-Diaminobutanoate <=> 1,3-Diaminopropane + CO2 (R07650, EC 4.1.1.86). Catalysed by L-2,4-diaminobutyrate decarboxylase: gadB (A9601_09431).
- Uroporphyrinogen I <=> Coproporphyrinogen I. Uroporphyrinogen I <=> Coproporphyrinogen I + 4 CO2 (R04972, EC 4.1.1.37). Catalysed by uroporphyrinogen decarboxylase: hemE.
- Protoporphyrin <=> Magnesium protoporphyrin. ATP + Protoporphyrin + Magnesium cation + H2O <=> ADP + Orthophosphate + Magnesium protoporphyrin + 2 H+ (R03877, EC 6.6.1.1). Catalysed by magnesium chelatase subunit H: chlH (A9601_10391); magnesium chelatase subunit D: chlD (A9601_03111); magnesium chelatase subunit I: chlI (A9601_11601).
- Magnesium protoporphyrin <=> Magnesium protoporphyrin monomethyl ester. S-Adenosyl-L-methionine + Magnesium protoporphyrin <=> S-Adenosyl-L-homocysteine + Magnesium protoporphyrin monomethyl ester (R04237, EC 2.1.1.11). Catalysed by magnesium-protoporphyrin O-methyltransferase: chlM (A9601_01861).
- Magnesium protoporphyrin monomethyl ester <=> 13(1)-Hydroxy-magnesium-protoporphyrin IX 13-monomethyl ester. Magnesium protoporphyrin monomethyl ester + NADPH + H+ + Oxygen <=> 13(1)-Hydroxy-magnesium-protoporphyrin IX 13-monomethyl ester + NADP+ + H2O (R06265, EC 1.14.13.81). Catalysed by magnesium-protoporphyrin IX monomethyl ester (oxidative) cyclase: pniL34 (A9601_10251).
- 13(1)-Hydroxy-magnesium-protoporphyrin IX 13-monomethyl ester <=> 13(1)-Oxo-magnesium-protoporphyrin IX 13-monomethyl ester. 13(1)-Hydroxy-magnesium-protoporphyrin IX 13-monomethyl ester + NADPH + H+ + Oxygen <=> 13(1)-Oxo-magnesium-protoporphyrin IX 13-monomethyl ester + NADP+ + 2 H2O (R06266, EC 1.14.13.81). Catalysed by magnesium-protoporphyrin IX monomethyl ester (oxidative) cyclase: pniL34.
- 13(1)-Oxo-magnesium-protoporphyrin IX 13-monomethyl ester <=> Divinylprotochlorophyllide. 13(1)-Oxo-magnesium-protoporphyrin IX 13-monomethyl ester + NADPH + H+ + Oxygen <=> Divinylprotochlorophyllide + NADP+ + 2 H2O (R06267, EC 1.14.13.81). Catalysed by magnesium-protoporphyrin IX monomethyl ester (oxidative) cyclase: pniL34.
- Biliverdin <=> (3Z)-Phycocyanobilin. Biliverdin + 4 Reduced ferredoxin <=> (3Z)-Phycocyanobilin + 4 Oxidized ferredoxin (R05817, EC 1.3.7.5). Catalysed by phycocyanobilin:ferredoxin oxidoreductase: pcyA (A9601_08081).
- Biliverdin <=> 15,16-Dihydrobiliverdin. Biliverdin + Reduced ferredoxin <=> 15,16-Dihydrobiliverdin + Oxidized ferredoxin (R05818, EC 1.3.7.2). Catalysed by 15,16-dihydrobiliverdin:ferredoxin oxidoreductase: pebA (A9601_18021).
- 15,16-Dihydrobiliverdin <=> (3Z)-Phycoerythrobilin. 15,16-Dihydrobiliverdin + Reduced ferredoxin <=> (3Z)-Phycoerythrobilin + Oxidized ferredoxin (R05819, EC 1.3.7.3). Catalysed by phycoerythrobilin:ferredoxin oxidoreductase: pebB (A9601_18011).
- Heme <=> Heme O. Heme + H2O + trans,trans-Farnesyl diphosphate <=> Heme O + Diphosphate (R07411, EC 2.5.1.141). Catalysed by heme o synthase: cyoE (A9601_05031).
- Heme O <=> Heme A. Heme O + H2O + 2 Acceptor <=> Heme A + 2 Reduced acceptor (R07412, EC 1.17.99.9). Catalysed by heme a synthase: ctaA (A9601_05021).
- Heme <=> Biliverdin. Heme + 6 Reduced ferredoxin + 3 Oxygen + 6 H+ <=> Biliverdin + Fe2+ + CO + 6 Oxidized ferredoxin + 3 H2O (R11579, EC 1.14.15.20). Catalysed by heme oxygenase (biliverdin-producing, ferredoxin): ho1 (A9601_18031).
- 3-Phospho-D-glycerate <=> 3-Phospho-D-glyceroyl phosphate. ATP + 3-Phospho-D-glycerate <=> ADP + 3-Phospho-D-glyceroyl phosphate (R01512, EC 2.7.2.3). Catalysed by phosphoglycerate kinase: pgk (A9601_02131).
- 3-Phospho-D-glycerate <=> 3-Phosphonooxypyruvate. 3-Phospho-D-glycerate + NAD+ <=> 3-Phosphonooxypyruvate + NADH + H+ (R01513, EC 1.1.1.95). Catalysed by D-3-phosphoglycerate dehydrogenase / 2-oxoglutarate reductase: serA (A9601_15551).
- L-Serine <=> Pyruvate. L-Serine <=> Pyruvate + Ammonia (R00220, EC 4.3.1.19). Catalysed by threonine dehydratase: ilvA (A9601_09531).
- L-Homocysteine <=> L-Methionine. 5-Methyltetrahydrofolate + L-Homocysteine <=> Tetrahydrofolate + L-Methionine (R00946, EC 2.1.1.13). Catalysed by 5-methyltetrahydrofolate--homocysteine methyltransferase: metH (A9601_09841).
- 2-(2'-Methylthio)ethylmalic acid <=> 3-(2'-Methylthio)ethylmalic acid (R08620, EC 4.2.1.170). Catalysed by 3-isopropylmalate/(R)-2-methylmalate dehydratase large subunit: leuC.
- 2-Oxo-5-methylthiopentanoic acid <=> Homomethionine. 2-Oxo-5-methylthiopentanoic acid + L-Amino acid <=> Homomethionine + 2-Oxo acid (R08622, EC 2.6.1.-). Catalysed by branched-chain amino acid aminotransferase: ilvE, A9601_19031.
- 2-Phospho-D-glycerate <=> Phosphoenolpyruvate. 2-Phospho-D-glycerate <=> Phosphoenolpyruvate + H2O (R00658, EC 4.2.1.11). Catalysed by enolase 1/2/3: eno (A9601_02261).
- 2-Phospho-D-glycerate <=> 3-Phospho-D-glycerate (R01518, EC 5.4.2.12). Catalysed by 2,3-bisphosphoglycerate-independent phosphoglycerate mutase: gpmI (A9601_16361).
- Ammonia <=> L-Glutamine. L-Glutamine + H2O <=> L-Glutamate + Ammonia (R00256, EC 3.5.1.2, 6.3.5.5). Catalysed by carbamoyl-phosphate synthase large subunit: carB; carbamoyl-phosphate synthase small subunit: carA; phosphoribosylformylglycinamidine synthase subunit PurQ / glutaminase: A9601_08431.
- L-Proline <=> (S)-1-Pyrroline-5-carboxylate. L-Proline + NAD+ <=> (S)-1-Pyrroline-5-carboxylate + NADH + H+ (R01248, EC 1.5.1.2). Catalysed by pyrroline-5-carboxylate reductase: proC (A9601_04471).
- L-Proline <=> (S)-1-Pyrroline-5-carboxylate. L-Proline + NADP+ <=> (S)-1-Pyrroline-5-carboxylate + NADPH + H+ (R01251, EC 1.5.1.2). Catalysed by pyrroline-5-carboxylate reductase: proC.
- Links D-Glyceraldehyde and D-Glycerate. D-Glyceraldehyde + NAD+ + H2O <=> D-Glycerate + NADH + H+ (R01752, EC 1.2.1.3). Catalysed by aldehyde dehydrogenase (NAD+): A9601_03571.
- Links Triacylglycerol and 1,2-Diacyl-sn-glycerol. Triacylglycerol + H2O <=> 1,2-Diacyl-sn-glycerol + Fatty acid (R02250, EC 3.1.1.3). Catalysed by triacylglycerol lipase: A9601_06481.
- Phosphatidate <=> CDP-diacylglycerol. CTP + Phosphatidate <=> Diphosphate + CDP-diacylglycerol (R01799, EC 2.7.7.41). Catalysed by phosphatidate cytidylyltransferase: cdsA (A9601_11911).
- Phosphatidate <=> 1-Acyl-sn-glycerol 3-phosphate. Phosphatidate + CoA <=> 1-Acyl-sn-glycerol 3-phosphate + Acyl-CoA (R02241, EC 2.3.1.51). Catalysed by 1-acyl-sn-glycerol-3-phosphate acyltransferase: A9601_01551.
- 1,2-Diacyl-sn-glycerol <=> Phosphatidate. ATP + 1,2-Diacyl-sn-glycerol <=> ADP + Phosphatidate (R02240, EC 2.7.1.107). Catalysed by diacylglycerol kinase (ATP): dgkA (A9601_02011).
- ADP <=> ATP. ATP + NDP <=> ADP + Nucleoside triphosphate (R00331, EC 2.7.4.6). Catalysed by nucleoside-diphosphate kinase: ndk (A9601_00471).
- L-Glutamate 5-semialdehyde <=> L-Glutamyl 5-phosphate. L-Glutamate 5-semialdehyde + Orthophosphate + NADP+ <=> L-Glutamyl 5-phosphate + NADPH + H+ (R03313, EC 1.2.1.41). Catalysed by glutamate-5-semialdehyde dehydrogenase: proA (A9601_06461).
- N-Acetyl-L-glutamate 5-semialdehyde <=> N-Acetyl-L-glutamate 5-phosphate. N-Acetyl-L-glutamate 5-semialdehyde + Orthophosphate + NADP+ <=> N-Acetyl-L-glutamate 5-phosphate + NADPH + H+ (R03443, EC 1.2.1.38). Catalysed by N-acetyl-gamma-glutamyl-phosphate reductase: argC (A9601_09691).
- S-Adenosylmethioninamine + Putrescine <=> Spermidine. S-Adenosylmethioninamine + Putrescine <=> 5'-Methylthioadenosine + Spermidine (R01920, EC 2.5.1.16). Catalysed by spermidine synthase: speE (A9601_18951).
- sn-Glycerol 3-phosphate <=> 1-Acyl-sn-glycerol 3-phosphate. Acyl phosphate + sn-Glycerol 3-phosphate <=> 1-Acyl-sn-glycerol 3-phosphate + Orthophosphate (R12241, EC 2.3.1.275). Catalysed by acyl phosphate:glycerol-3-phosphate acyltransferase: A9601_15271.
- D-Ribulose 5-phosphate <=> D-Xylulose 5-phosphate (R01529, EC 5.1.3.1). Catalysed by ribulose-phosphate 3-epimerase: rpe (A9601_08281).
- 2-Polyprenyl-6-methoxyphenol <=> 2-Polyprenyl-6-methoxy-1,4-benzoquinone. 2-Polyprenyl-6-methoxyphenol + Oxygen <=> 2-Polyprenyl-6-methoxy-1,4-benzoquinone + H2O (R08773, EC 1.14.13.-). Catalysed by 2-octaprenyl-6-methoxyphenol hydroxylase: ubiH.
- D-Fructose 1,6-bisphosphate <=> Glycerone phosphate + D-Glyceraldehyde 3-phosphate (R01068, EC 4.1.2.13). Catalysed by fructose-bisphosphate aldolase, class I: A9601_08451; fructose-bisphosphate aldolase, class II: cbbA (A9601_08441).
- D-Glyceraldehyde 3-phosphate <=> Glycerone phosphate (R01015, EC 5.3.1.1). Catalysed by triosephosphate isomerase (TIM): tpi (A9601_10411).
- D-Glyceraldehyde 3-phosphate <=> 3-Phospho-D-glyceroyl phosphate. D-Glyceraldehyde 3-phosphate + Orthophosphate + NAD+ <=> 3-Phospho-D-glyceroyl phosphate + NADH + H+ (R01061, EC 1.2.1.59). Catalysed by glyceraldehyde-3-phosphate dehydrogenase (NAD(P)+) (phosphorylating): gap2 (A9601_00221).
- D-Glyceraldehyde 3-phosphate <=> 3-Phospho-D-glyceroyl phosphate. D-Glyceraldehyde 3-phosphate + Orthophosphate + NADP+ <=> 3-Phospho-D-glyceroyl phosphate + NADPH + H+ (R01063, EC 1.2.1.59). Catalysed by glyceraldehyde-3-phosphate dehydrogenase (NAD(P)+) (phosphorylating): gap2.
- D-Glyceraldehyde 3-phosphate + D-Fructose 6-phosphate <=> D-Erythrose 4-phosphate + D-Xylulose 5-phosphate. D-Fructose 6-phosphate + D-Glyceraldehyde 3-phosphate <=> D-Erythrose 4-phosphate + D-Xylulose 5-phosphate (R01067, EC 2.2.1.1). Catalysed by transketolase: A9601_14541, A9601_14551, tktA (A9601_18201).
- D-Glyceraldehyde 3-phosphate + Sedoheptulose 7-phosphate <=> D-Xylulose 5-phosphate + D-Ribose 5-phosphate. Sedoheptulose 7-phosphate + D-Glyceraldehyde 3-phosphate <=> D-Ribose 5-phosphate + D-Xylulose 5-phosphate (R01641, EC 2.2.1.1). Catalysed by transketolase: A9601_14541, A9601_14551, tktA.
- D-Ribose 5-phosphate <=> 5-Phospho-alpha-D-ribose 1-diphosphate. ATP + D-Ribose 5-phosphate <=> AMP + 5-Phospho-alpha-D-ribose 1-diphosphate (R01049, EC 2.7.6.1). Catalysed by ribose-phosphate pyrophosphokinase: prsA (A9601_11861).
- D-Ribose 5-phosphate <=> D-Ribulose 5-phosphate (R01056, EC 5.3.1.6). Catalysed by ribose 5-phosphate isomerase A: rpiA (A9601_16931).
- D-Glyceraldehyde 3-phosphate + Sedoheptulose 7-phosphate <=> D-Erythrose 4-phosphate + D-Fructose 6-phosphate. Sedoheptulose 7-phosphate + D-Glyceraldehyde 3-phosphate <=> D-Erythrose 4-phosphate + D-Fructose 6-phosphate (R08575, EC 2.2.1.2). Catalysed by transaldolase: tal (A9601_05751).
- D-Fructose 6-phosphate <=> D-Fructose 1,6-bisphosphate. D-Fructose 1,6-bisphosphate + H2O <=> D-Fructose 6-phosphate + Orthophosphate (R00762, EC 3.1.3.11). Catalysed by fructose-1,6-bisphosphatase II / sedoheptulose-1,7-bisphosphatase: glpX (A9601_08291).
- 2-Oxoadipate <=> Glutaryl-CoA. 2-Oxoadipate + CoA + NAD+ <=> Glutaryl-CoA + CO2 + NADH + H+ (R01933, EC 1.2.1.-). Catalysed by dihydrolipoyl dehydrogenase: lpd.
- Indole <=> L-Tryptophan. L-Serine + Indole <=> L-Tryptophan + H2O (R00674, EC 4.2.1.20). Catalysed by tryptophan synthase alpha chain: trpA; tryptophan synthase beta chain: trpB.
- S-Adenosyl-L-methionine <=> S-Adenosylmethioninamine. S-Adenosyl-L-methionine + H+ <=> S-Adenosylmethioninamine + CO2 (R00178, EC 4.1.1.50). Catalysed by S-adenosylmethionine decarboxylase: A9601_17791.
- L-Arginine <=> Agmatine. L-Arginine <=> Agmatine + CO2 (R00566, EC 4.1.1.19). Catalysed by arginine decarboxylase: speA (A9601_00461).
- Agmatine <=> Putrescine. Agmatine + H2O <=> Putrescine + Urea (R01157, EC 3.5.3.11). Catalysed by agmatinase: speB (A9601_18961).
- Isocitrate <=> Oxalosuccinate. Isocitrate + NADP+ <=> Oxalosuccinate + NADPH + H+ (R01899, EC 1.1.1.42). Catalysed by isocitrate dehydrogenase: icd (A9601_18051).
- Oxalosuccinate <=> 2-Oxoglutarate. Oxalosuccinate <=> 2-Oxoglutarate + CO2 (R00268, EC 1.1.1.42). Catalysed by isocitrate dehydrogenase: icd.
- (S)-Malate <=> Oxaloacetate. (S)-Malate + Quinone <=> Oxaloacetate + Hydroquinone (R00361, EC 1.1.5.4). Catalysed by malate dehydrogenase (quinone): mqo (A9601_04701).
- (S)-Malate <=> Fumarate. (S)-Malate <=> Fumarate + H2O (R01082, EC 4.2.1.2). Catalysed by fumarate hydratase, class II: fumC (A9601_16681).
- D-Glucose 1-phosphate <=> alpha-D-Glucose 6-phosphate (R00959, EC 5.4.2.2). Catalysed by phosphoglucomutase: pgm (A9601_00891).
- alpha-D-Glucose 6-phosphate <=> beta-D-Glucose 6-phosphate (R02739, EC 5.3.1.9). Catalysed by glucose-6-phosphate isomerase: pgi (A9601_09711).
- beta-D-Glucose 6-phosphate <=> D-Glucono-1,5-lactone 6-phosphate. beta-D-Glucose 6-phosphate + NADP+ <=> D-Glucono-1,5-lactone 6-phosphate + NADPH + H+ (R02736, EC 1.1.1.363, 1.1.1.49). Catalysed by glucose-6-phosphate 1-dehydrogenase: zwf (A9601_11801).
- D-Glucono-1,5-lactone 6-phosphate <=> 6-Phospho-D-gluconate. D-Glucono-1,5-lactone 6-phosphate + H2O <=> 6-Phospho-D-gluconate (R02035, EC 3.1.1.31). Catalysed by 6-phosphogluconolactonase: A9601_08331.
- 6-Phospho-D-gluconate <=> D-Ribulose 5-phosphate. 6-Phospho-D-gluconate + NADP+ <=> D-Ribulose 5-phosphate + CO2 + NADPH + H+ (R01528, EC 1.1.1.44). Catalysed by 6-phosphogluconate dehydrogenase: gnd (A9601_08321).
- 6-Phospho-D-gluconate <=> D-Ribulose 5-phosphate. 6-Phospho-D-gluconate + NAD+ <=> D-Ribulose 5-phosphate + CO2 + NADH + H+ (R10221, EC 1.1.1.343). Catalysed by 6-phosphogluconate dehydrogenase: gnd.
- beta-D-Glucose 6-phosphate <=> D-Glucono-1,5-lactone 6-phosphate. beta-D-Glucose 6-phosphate + NAD+ <=> D-Glucono-1,5-lactone 6-phosphate + NADH + H+ (R10907, EC 1.1.1.363). Catalysed by glucose-6-phosphate 1-dehydrogenase: zwf.
- alpha-D-Glucose 6-phosphate <=> beta-D-Fructose 6-phosphate (R02740, EC 5.3.1.9). Catalysed by glucose-6-phosphate isomerase: pgi.
- alpha-D-Glucose 6-phosphate <=> D-Fructose 6-phosphate (R13199, EC 5.3.1.9). Catalysed by glucose-6-phosphate isomerase: pgi.
- D-Glucose 1-phosphate <=> D-Glucose 6-phosphate (R08639, EC 5.4.2.2). Catalysed by phosphoglucomutase: pgm.
- D-Glucose 6-phosphate <=> D-Glucose. ATP + D-Glucose <=> ADP + D-Glucose 6-phosphate (R00299, EC 2.7.1.2). Catalysed by glucokinase: glk (A9601_06521).
- D-Glucose 6-phosphate <=> D-Fructose 6-phosphate (R00771, EC 5.3.1.9). Catalysed by glucose-6-phosphate isomerase: pgi.
- 1D-myo-Inositol 3-phosphate <=> myo-Inositol. 1D-myo-Inositol 3-phosphate + H2O <=> myo-Inositol + Orthophosphate (R01187, EC 3.1.3.25). Catalysed by myo-inositol-1(or 4)-monophosphatase: A9601_01121, suhB (A9601_09621).
- Starch <=> D-Glucose 1-phosphate. Starch + Orthophosphate <=> Amylose + D-Glucose 1-phosphate (R02111, EC 2.4.1.1). Catalysed by glycogen phosphorylase: glgP (A9601_18101); 4-alpha-glucanotransferase: malQ (A9601_11871).
- L-Homoserine <=> O-Succinyl-L-homoserine. Succinyl-CoA + L-Homoserine <=> CoA + O-Succinyl-L-homoserine (R01777, EC 2.3.1.46). Catalysed by homoserine O-succinyltransferase/O-acetyltransferase: metA (A9601_06991).
- O-Succinyl-L-homoserine <=> Succinate + L-Cystathionine. O-Succinyl-L-homoserine + L-Cysteine <=> L-Cystathionine + Succinate (R03260, EC 2.5.1.48). Catalysed by cystathionine gamma-synthase: A9601_04581, metB (A9601_04591).
- Succinate <=> Fumarate. Quinone + Succinate <=> Hydroquinone + Fumarate (R02164, EC 1.3.5.1). Catalysed by succinate dehydrogenase flavoprotein subunit: sdhA (A9601_12591).
- L-Threonine <=> 2-Oxobutanoate. L-Threonine <=> 2-Oxobutanoate + Ammonia (R00996, EC 4.3.1.19). Catalysed by threonine dehydratase: ilvA.
- (2'S)-Deoxymyxol 2'-alpha-L-fucoside <=> (3R,2'S)-Myxol 2'-alpha-L-fucoside (R07556, EC 1.14.13.-). Catalysed by beta-carotene hydroxylase: crtR.
- Geranyl diphosphate <=> all-trans-Nonaprenyl diphosphate. Geranyl diphosphate + 7 Isopentenyl diphosphate <=> all-trans-Nonaprenyl diphosphate + 7 Diphosphate (R09250, EC 2.5.1.84). Catalysed by all-trans-nonaprenyl-diphosphate synthase: sds.
- Links Echinenone and 3'-Hydroxyechinenone. Echinenone + 2 Reduced ferredoxin + H+ + Oxygen <=> 3'-Hydroxyechinenone + 2 Oxidized ferredoxin + H2O (R07561, EC 1.14.13.-). Catalysed by beta-carotene hydroxylase: crtR.
- Fe-coproporphyrin III <=> Coproporphyrin III. Fe-coproporphyrin III + 2 H+ <=> Coproporphyrin III + Fe2+ (R11329, EC 4.99.1.9). Catalysed by protoporphyrin/coproporphyrin ferrochelatase: hemH.
- Aminofructose 6-phosphate <=> Iminoerythrose 4-phosphate. Aminofructose 6-phosphate + D-Ribose 5-phosphate <=> Iminoerythrose 4-phosphate + Sedoheptulose 7-phosphate (R06590, EC 2.2.1.1). Catalysed by transketolase: A9601_14541, A9601_14551, tktA.
- AMP <=> ADP. ATP + AMP <=> 2 ADP (R00127, EC 2.7.4.3). Catalysed by adenylate kinase: adk (A9601_17461).
- IMP <=> 1-(5'-Phosphoribosyl)-5-formamido-4-imidazolecarboxamide. IMP + H2O <=> 1-(5'-Phosphoribosyl)-5-formamido-4-imidazolecarboxamide (R01127, EC 3.5.4.10). Catalysed by phosphoribosylaminoimidazolecarboxamide formyltransferase / IMP cyclohydrolase: purH (A9601_02881).
- IMP <=> Xanthosine 5'-phosphate. IMP + NAD+ + H2O <=> Xanthosine 5'-phosphate + NADH + H+ (R01130, EC 1.1.1.205). Catalysed by IMP dehydrogenase: guaB (A9601_11671).
- Xanthosine 5'-phosphate <=> Xanthosine. Xanthosine 5'-phosphate + H2O <=> Xanthosine + Orthophosphate (R02719, EC 3.1.3.5). Catalysed by 5'/3'-nucleotidase: surE (A9601_14701).
- L-Asparagine <=> L-Aspartate. L-Asparagine + H2O <=> L-Aspartate + Ammonia (R00485, EC 3.5.1.1). Catalysed by L-asparaginase: ansA (A9601_10491).
- Sulfate <=> Adenylyl sulfate. ATP + Sulfate <=> Diphosphate + Adenylyl sulfate (R00529, EC 2.7.7.4). Catalysed by sulfate adenylyltransferase: met3 (A9601_02481).
- Ethanol <=> Acetaldehyde. Ethanol + NAD+ <=> Acetaldehyde + NADH + H+ (R00754, EC 1.1.1.1). Catalysed by S-(hydroxymethyl)glutathione dehydrogenase / alcohol dehydrogenase: adhC (A9601_14521).
- 5-Phosphoribosylamine <=> 5-Phospho-alpha-D-ribose 1-diphosphate. 5-Phosphoribosylamine + Diphosphate + L-Glutamate <=> L-Glutamine + 5-Phospho-alpha-D-ribose 1-diphosphate + H2O (R01072, EC 2.4.2.14). Catalysed by amidophosphoribosyltransferase: purF (A9601_00031).
- L-Leucine <=> 4-Methyl-2-oxopentanoate. L-Leucine + 2-Oxoglutarate <=> 4-Methyl-2-oxopentanoate + L-Glutamate (R01090, EC 2.6.1.42). Catalysed by branched-chain amino acid aminotransferase: ilvE, A9601_19031.
- beta-D-Glucose <=> beta-D-Glucose 6-phosphate. ATP + beta-D-Glucose <=> ADP + beta-D-Glucose 6-phosphate (R01600, EC 2.7.1.2). Catalysed by glucokinase: glk.
- alpha-D-Glucose <=> alpha-D-Glucose 6-phosphate. ATP + alpha-D-Glucose <=> ADP + alpha-D-Glucose 6-phosphate (R01786, EC 2.7.1.2). Catalysed by glucokinase: glk.
- N-Acetylornithine <=> N-Acetyl-L-glutamate 5-semialdehyde. N-Acetylornithine + 2-Oxoglutarate <=> N-Acetyl-L-glutamate 5-semialdehyde + L-Glutamate (R02283, EC 2.6.1.11). Catalysed by acetylornithine/N-succinyldiaminopimelate aminotransferase: argD (A9601_15001).
- 5-Phosphoribosylamine <=> 5'-Phosphoribosylglycinamide. ATP + 5-Phosphoribosylamine + Glycine <=> ADP + Orthophosphate + 5'-Phosphoribosylglycinamide (R04144, EC 6.3.4.13). Catalysed by phosphoribosylamine---glycine ligase: purD (A9601_15411).
- 5'-Phosphoribosylglycinamide <=> 5'-Phosphoribosyl-N-formylglycinamide. 10-Formyltetrahydrofolate + 5'-Phosphoribosylglycinamide <=> Tetrahydrofolate + 5'-Phosphoribosyl-N-formylglycinamide (R04325, EC 2.1.2.2). Catalysed by phosphoribosylglycinamide formyltransferase 1: purN (A9601_09701).
- 5'-Phosphoribosyl-N-formylglycinamide <=> 2-(Formamido)-N1-(5'-phosphoribosyl)acetamidine. ATP + 5'-Phosphoribosyl-N-formylglycinamide + L-Glutamine + H2O <=> ADP + Orthophosphate + 2-(Formamido)-N1-(5'-phosphoribosyl)acetamidine + L-Glutamate (R04463, EC 6.3.5.3). Catalysed by phosphoribosylformylglycinamidine synthase subunit PurS: purS (A9601_08421); phosphoribosylformylglycinamidine synthase subunit PurQ / glutaminase: A9601_08431; phosphoribosylformylglycinamidine synthase subunit PurL: A9601_00021.
- 2-(Formamido)-N1-(5'-phosphoribosyl)acetamidine <=> Aminoimidazole ribotide. ATP + 2-(Formamido)-N1-(5'-phosphoribosyl)acetamidine <=> ADP + Orthophosphate + Aminoimidazole ribotide (R04208, EC 6.3.3.1). Catalysed by phosphoribosylformylglycinamidine cyclo-ligase: purM (A9601_17981).
- Aminoimidazole ribotide <=> 5-Carboxyamino-1-(5-phospho-D-ribosyl)imidazole. ATP + Aminoimidazole ribotide + HCO3- <=> ADP + Orthophosphate + 5-Carboxyamino-1-(5-phospho-D-ribosyl)imidazole (R07404, EC 6.3.4.18). Catalysed by 5-(carboxyamino)imidazole ribonucleotide synthase: purK (A9601_07381).
- 5-Carboxyamino-1-(5-phospho-D-ribosyl)imidazole <=> 1-(5-Phospho-D-ribosyl)-5-amino-4-imidazolecarboxylate (R07405, EC 5.4.99.18). Catalysed by 5-(carboxyamino)imidazole ribonucleotide mutase: purE (A9601_01851).
- 1-(5-Phospho-D-ribosyl)-5-amino-4-imidazolecarboxylate <=> 1-(5'-Phosphoribosyl)-5-amino-4-(N-succinocarboxamide)-imidazole. ATP + 1-(5-Phospho-D-ribosyl)-5-amino-4-imidazolecarboxylate + L-Aspartate <=> ADP + Orthophosphate + 1-(5'-Phosphoribosyl)-5-amino-4-(N-succinocarboxamide)-imidazole (R04591, EC 6.3.2.6). Catalysed by phosphoribosylaminoimidazole-succinocarboxamide synthase: A9601_15391.
- 1-(5'-Phosphoribosyl)-5-amino-4-(N-succinocarboxamide)-imidazole <=> 1-(5'-Phosphoribosyl)-5-amino-4-imidazolecarboxamide. 1-(5'-Phosphoribosyl)-5-amino-4-(N-succinocarboxamide)-imidazole <=> Fumarate + 1-(5'-Phosphoribosyl)-5-amino-4-imidazolecarboxamide (R04559, EC 4.3.2.2). Catalysed by adenylosuccinate lyase: purB (A9601_16671).
- 1-(5'-Phosphoribosyl)-5-amino-4-imidazolecarboxamide <=> 1-(5'-Phosphoribosyl)-5-formamido-4-imidazolecarboxamide. 10-Formyltetrahydrofolate + 1-(5'-Phosphoribosyl)-5-amino-4-imidazolecarboxamide <=> Tetrahydrofolate + 1-(5'-Phosphoribosyl)-5-formamido-4-imidazolecarboxamide (R04560, EC 2.1.2.3). Catalysed by phosphoribosylaminoimidazolecarboxamide formyltransferase / IMP cyclohydrolase: purH.
- 5'-Phosphoribosylglycinamide <=> 5'-Phosphoribosyl-N-formylglycinamide. Formate + ATP + 5'-Phosphoribosylglycinamide <=> ADP + Orthophosphate + 5'-Phosphoribosyl-N-formylglycinamide (R06974, EC 6.3.1.21). Catalysed by phosphoribosylglycinamide formyltransferase 2: purT (A9601_10931).
- Chlorophyllide <=> Protochlorophyllide. Chlorophyllide + NADP+ <=> Protochlorophyllide + NADPH + H+ (R03845, EC 1.3.1.33). Catalysed by protochlorophyllide reductase: A9601_05981, A9601_06901, A9601_15641.
- Chlorophyllide <=> Protochlorophyllide. Chlorophyllide + Oxidized ferredoxin + 2 ADP + 2 Orthophosphate <=> Protochlorophyllide + Reduced ferredoxin + 2 ATP + 2 H2O (R06282, EC 1.3.7.7). Catalysed by light-independent protochlorophyllide reductase subunit L: chlL (A9601_05991); light-independent protochlorophyllide reductase subunit N: chlN (A9601_06011); light-independent protochlorophyllide reductase subunit B: chlB (A9601_06001).
- Chlorophyllide <=> Chlorophyll a. Chlorophyllide + Phytyl diphosphate <=> Chlorophyll a + Diphosphate (R06284, EC 2.5.1.62). Catalysed by chlorophyll/bacteriochlorophyll a synthase: chlG (A9601_04831).
- Chlorophyllide b <=> Chlorophyll b. Chlorophyllide b + Phytyl diphosphate <=> Chlorophyll b + Diphosphate (R09067, EC 2.5.1.62). Catalysed by chlorophyll/bacteriochlorophyll a synthase: chlG.
- Bacteriochlorophyllide a <=> Geranylgeranyl bacteriochlorophyllide a. Geranylgeranyl diphosphate + Bacteriochlorophyllide a <=> Geranylgeranyl bacteriochlorophyllide a + Diphosphate (R11514, EC 2.5.1.133). Catalysed by chlorophyll/bacteriochlorophyll a synthase: chlG.
- Divinyl chlorophyllide a <=> Divinylprotochlorophyllide. Divinyl chlorophyllide a + NADP+ <=> Divinylprotochlorophyllide + NADPH + H+ (R06286, EC 1.3.1.33). Catalysed by protochlorophyllide reductase: A9601_05981, A9601_06901, A9601_15641.
- Bacteriochlorophyll a <=> Geranylgeranyl bacteriochlorophyllide a. Bacteriochlorophyll a + 3 NADP+ <=> Geranylgeranyl bacteriochlorophyllide a + 3 NADPH + 3 H+ (R11226, EC 1.3.1.111). Catalysed by geranylgeranyl diphosphate/geranylgeranyl-bacteriochlorophyllide a reductase: chlP.
- D-Fructose <=> D-Fructose 6-phosphate. ATP + D-Fructose <=> ADP + D-Fructose 6-phosphate (R00760, EC 2.7.1.4). Catalysed by fructokinase: A9601_18371.
- UDP-glucose <=> Sucrose 6'-phosphate. UDP-glucose + D-Fructose 6-phosphate <=> UDP + Sucrose 6'-phosphate (R00766, EC 2.4.1.14). Catalysed by sucrose-phosphate synthase: A9601_19201.
- Links UDP-glucose and UDP-6-sulfoquinovose. UDP-glucose + Sulfite <=> UDP-6-sulfoquinovose + H2O (R05775, EC 3.13.1.1). Catalysed by UDP-sulfoquinovose synthase: sqdB (A9601_18741).
- Prephytoene diphosphate <=> all-trans-Phytoene + Diphosphate (R07270, EC 2.5.1.32). Catalysed by 15-cis-phytoene synthase: crtB.
- Enzyme N6-(dihydrolipoyl)lysine + NAD+ <=> Enzyme N6-(lipoyl)lysine + NADH + H+ (R07618, EC 1.8.1.4). Catalysed by dihydrolipoyl dehydrogenase: lpd.

Other genes on the map
- plsX (A9601_01521): fatty acid/phospholipid synthesis protein PlsX [K03621; EC 2.3.1.274]

Modules complete in this genome
- Lysine biosynthesis, DAP aminotransferase pathway, aspartate => lysine (M00527)
- Valine/isoleucine biosynthesis, pyruvate => valine / 2-oxobutanoate => isoleucine (M00019)
- Cysteine biosynthesis, serine => cysteine (M00021)
- Threonine biosynthesis, aspartate => homoserine => threonine (M00018)
- Heme biosynthesis, plants and bacteria, glutamate => heme (M00121)
- Lycopene biosynthesis, geranylgeranyl-PP => lycopene (M00097)
- Leucine biosynthesis, 2-oxoisovalerate => 2-oxoisocaproate (M00432)
- Zeaxanthin biosynthesis, lycopene => beta-carotene => zeaxanthin (M01045)
